Propanoate metabolism in Gracilibacter sp BRH c7a
Subsystem of AGORA2 Gracilibacter sp BRH c7a, a genome-scale metabolic model of Gracilibacter sp BRH c7a, version 2.01. It holds 4 reactions and 6 genes.
Reactions are grouped by the subsystem they have in other AGORA2 strains.

- Acetoacetate + ATP + CoA → Acetoacetyl-CoA + AMP + Diphosphate in the cytoplasm. Acetoacetyl Coenzyme A:Acetate Coa-Transferase (EC 6.2.1.16), encoded by (Gracilibacter_sp_BRH_c7a.RAST.CDS.2628 or Gracilibacter_sp_BRH_c7a.RAST.CDS.2098 or Gracilibacter_sp_BRH_c7a.RAST.CDS.3190) and unknown gene.
- 2-Oxobutanoate + CoA → Formate + Propanoyl-CoA in the cytoplasm. 2-Oxobutanoate formate lyase (EC 2.3.1.54), encoded by Gracilibacter_sp_BRH_c7a.RAST.CDS.3336.
- ADP + Propanoyl phosphate ⇌ ATP + Propionate in the cytoplasm. Propionate kinase (EC 2.7.2.1), encoded by Gracilibacter_sp_BRH_c7a.RAST.CDS.637.
- ATP + CoA + Propionate → ADP + phosphate + Propanoyl-CoA in the cytoplasm. Acetate Coenzyme A Ligase (ADP-Forming) (EC 6.2.1.13), encoded by unknown gene and Gracilibacter_sp_BRH_c7a.RAST.CDS.1251.

Genes: Gracilibacter_sp_BRH_c7a.RAST.CDS.2628, Gracilibacter_sp_BRH_c7a.RAST.CDS.2098, Gracilibacter_sp_BRH_c7a.RAST.CDS.3190, Gracilibacter_sp_BRH_c7a.RAST.CDS.1251, Gracilibacter_sp_BRH_c7a.RAST.CDS.3336, Gracilibacter_sp_BRH_c7a.RAST.CDS.637